Aliivibrio_sp_A13_bc59_testmultiplegenomes (TheMEMOLab/SalmonMicrobialGenomeAtlas_SMGA): ROS detoxification
Organism: an organism or community that the file does not name
3 reactions and 3 genes.

- 2 H+ + 2 superoxide => Hydrogen peroxide + O2 in the cytosol. Superoxide Dismutase (EC 1.15.1.1), encoded by Aliivibrio_sp._A13_bc59__testmultiplegenomes.RAST.CDS.503.
- Hydrogen peroxide + Reduced thioredoxin => 2 H2O + Oxidized thioredoxin in the cytosol. hydrogen peroxide reductase (thioredoxin) (EC 1.11.1.15, 1.11.1.16), encoded by Aliivibrio_sp._A13_bc59__testmultiplegenomes.RAST.CDS.1673.
- 2 Hydrogen peroxide => 2 H2O + O2 in the cytosol. Hydrogen-Peroxide:Hydrogen-Peroxide Oxidoreductase Ec:1.11.1.6, encoded by Aliivibrio_sp._A13_bc59__testmultiplegenomes.RAST.CDS.3298.